Geraniol degradation in Paucilactobacillus wasatchensis
Subsystem of Lactobacillus sp. WDC04 (Tjmoutinho/Lactobacillus), a genome-scale metabolic model of Paucilactobacillus wasatchensis. It holds 4 reactions and 4 genes.
The model file names no subsystems; reactions are grouped by the subsystem or pathway that their identifiers have in BiGG, VMH, KEGG or MetaCyc, so a group may be only a fragment of its pathway.

1. rxn07875, EC 1.2.1.-, 1.2.1.86
   H2O + NAD + Geranial ⇌ NADH + 2 H+ + Geranic acid  (cytosol)
   Genes: 1335616_._4_._peg_._111 or 1335616_._4_._peg_._716

2. rxn07876, EC 1.2.1.-
   H2O + NAD + (R)-(+)-Citronellal ⇌ NADH + 2 H+ + Citronellate  (cytosol)
   Genes: 1335616_._4_._peg_._111 or 1335616_._4_._peg_._716

3. rxn07885, EC 1.2.1.-
   H2O + NAD + (S)-(-)-Citronellal ⇌ NADH + 2 H+ + Citronellate  (cytosol)
   Genes: 1335616_._4_._peg_._111 or 1335616_._4_._peg_._716

4. 3-hydroxy-5-methylhex-4-enoyl-CoA:NAD+ oxidoreductase, EC 1.1.1.35
   NAD + 3-Hydroxy-5-methylhex-4-enoyl-CoA ⇌ NADH + H+ + 5-Methyl-3-oxo-4-hexenoyl-CoA  (cytosol)
   Genes: 1335616_._4_._peg_._410 or 1335616_._4_._peg_._813